One subsystem of Path2Models BMID000000142531, a genome-scale metabolic model of Alteromonas macleodii (strain English Channel 673): 8 reactions and 6 genes.
The model assigns no subsystems; reactions are grouped by the KEGG pathway of their KEGG reaction, so a group may be only a fragment of its pathway. Arrows are two-way because the pipeline did not curate directions.

1. L-cysteine:[ThiI] sulfurtransferase, EC 2.8.1.7
   L-cysteine zwitterion + [Enzyme]-cysteine <=> L-alanine zwitterion + [Enzyme]-S-sulfanylcysteine  (intracellular)
   Genes: AMEC673_13175 or AMEC673_13195

2. ATP:4-amino-2-methyl-5-phosphomethylpyrimidine phosphotransferase, EC 2.7.4.7
   2-Methyl-4-amino-5-hydroxymethylpyrimidine diphosphate + ADP <=> ATP + 4-amino-2-methyl-5-phosphonatomethylpyrimidine(2-)  (intracellular)
   Genes: AMEC673_00515

3. ATP:4-amino-5-hydroxymethyl-2-methylpyrimidine 5-phosphotransferase, EC 2.7.1.49
   H(+) + ADP + 4-amino-2-methyl-5-phosphonatomethylpyrimidine(2-) <=> ATP + 4-amino-5-hydroxymethyl-2-methylpyrimidine  (intracellular)
   Genes: AMEC673_00515

4. R03472
   4-amino-5-hydroxymethyl-2-methylpyrimidine <=> 5-amino-1-(5-phosphonato-D-ribosyl)imidazol-3-ium  (intracellular)
   Genes: AMEC673_00520

5. 2-methyl-4-amino-5-hydroxymethylpyrimidine-diphosphate:4-methyl-5-(2-phosphoethyl)-thiazole 2-methyl-4-aminopyridine-5-methenyltransferase, EC 2.5.1.3
   H(+) + 2-Methyl-4-amino-5-hydroxymethylpyrimidine diphosphate + 4-methyl-5-(2-phosphonatooxyethyl)thiazole(2-) <=> diphosphate(3-) + thiamine(1+) monophosphate(2-)  (intracellular)
   Genes: AMEC673_00515

6. ATP:thiamin-phosphate phosphotransferase, EC 2.7.4.16
   ATP + thiamine(1+) monophosphate(2-) <=> ADP + Thiamine diphosphate  (intracellular)
   Genes: AMEC673_12720

7. Thiamin diphosphate phosphohydrolase, EC 3.6.1.15
   H2O + Thiamine diphosphate <=> H(+) + thiamine(1+) monophosphate(2-) + phosphate  (intracellular)
   Genes: AMEC673_12720

8. 1-Deoxy-D-xylulose-5-phosphate pyruvate-lyase (carboxylating), EC 2.2.1.7
   H(+) + pyruvate + D-glyceraldehyde 3-phosphate <=> CO(2) + 1-deoxy-D-xylulose 5-phosphate(2-)  (intracellular)
   Genes: AMEC673_12710

Subsystem: Thiamine metabolism